KBase model GCF_000454045.1: Tryptophan metabolism
Organism: Rhodococcus erythropolis CCM2595
6 reactions and 6 genes.
The model file names no subsystems; reactions are grouped by the subsystem or pathway that their identifiers have in BiGG, VMH, KEGG or MetaCyc, so a group may be only a fragment of its pathway.

1. 3-Hydroxy-L-kynurenine hydrolase, EC 3.7.1.3
   H2O + 3-Hydroxy-L-kynurenine => L-Alanine + H+ + 3-Hydroxyanthranilate  (cytosol)
   Genes: O5Y_RS25850

2. 3-Hydroxyanthranilate:oxygen 3,4-oxidoreductase (decyclizing), EC 1.13.11.6
   O2 + 3-Hydroxyanthranilate => H+ + 2-Amino-3-carboxymuconate semialdehyde  (cytosol)
   Genes: O5Y_RS02265

3. rxn02989
   2-Amino-3-carboxymuconate semialdehyde => H2O + Quinolinate  (cytosol)
   Genes: O5Y_RS02265

4. Indole-3-acetamide amidohydrolase, EC 3.5.1.4
   H2O + Indole-3-acetamide => NH3 + Indoleacetate  (cytosol)
   Genes: O5Y_RS02360 and O5Y_RS20570

5. L-tryptophan:oxygen 2,3-oxidoreductase (decyclizing), EC 1.13.11.11, 1.13.11.52
   O2 + L-Tryptophan => N-Formylkynurenine  (cytosol)
   Genes: O5Y_RS04460

6. N-Formyl-L-kynurenine amidohydrolase, EC 3.5.1.9
   H2O + N-Formylkynurenine <=> Formate + H+ + L-Kynurenine  (cytosol)
   Genes: O5Y_RS25855